Model Exported from COBRA Toolbox (emilpaulitz/PCM): MetaCyc:tetrapyrrole biosynthesis I (from glutamate)
Organism: an organism or community that the file does not name
4 reactions and 5 genes.

1. (S)-4-Amino-5-oxopentanoate 4,5-aminomutase (R02272), EC 5.4.3.8
   S-4-Amino-5-oxopentanoate => 5-Aminolevulinate  (chloroplast)
   Genes: ATJea_3G44400 or ATJea_5G62240
   Rhea 14265, 14266; KEGG R02272; MetaNetX MNXR99850

2. porphobilinogen synthase (PPBS_h), EC 4.2.1.24
   2 5-Aminolevulinate => 2 H2O, water + H+, proton + Porphobilinogen  (chloroplast)
   Genes: ATJea_1G62370
   Rhea 24064, 24065; KEGG R00036; MetaNetX MNXR103095

3. uroporphyrinogen I synthetase d0 (UBIS_h), EC 2.5.1.61
   H2O, water + 4 Porphobilinogen => 4 Ammonia + Hydroxymethylbilane  (chloroplast)
   Genes: ATJea_5G17080
   Rhea 13185, 13186; KEGG R00084; MetaNetX MNXR100658

4. URO-synthase_d0 (UROS_h), EC 4.2.1.75
   Hydroxymethylbilane <=> H2O, water + Uroporphyrinogen_III  (chloroplast)
   Genes: ATJea_2G25850
   Rhea 18965, 18966; KEGG R03165; MetaNetX MNXR105139

Genes: ATJea_3G44400, ATJea_5G62240, ATJea_1G62370, ATJea_5G17080, ATJea_2G25850